One subsystem of Model Exported from COBRA Toolbox (FLAGlab/MetaPeNTACore), a genome-scale metabolic model of an organism or community that the file does not name: 5 reactions and 44 genes.
The model file names no subsystems; reactions are grouped by the subsystem or pathway that their identifiers have in BiGG, VMH, KEGG or MetaCyc, so a group may be only a fragment of its pathway.

1. GDPmannose 3,5-epimerase
   GDP-beta-L-gulose <-> GDP-beta-L-galactose  (cytosol)
   Genes: G_PHVUL.007G187300 [PHVUL.007G187300] or G_PHVUL.006G101600 [PHVUL.006G101600]

2. AA oxidase, EC 1.10.3.3
   4 H+ + oxygen + 4 L-ascorbate -> 2 H2O + 4 monodehydroascorbate radical  (cytosol)
   Genes: G_PHVUL.003G217800 [PHVUL.003G217800] or G_PHVUL.003G247800 [PHVUL.003G247800] or G_PHVUL.003G247700 [PHVUL.003G247700] or G_PHVUL.003G080100 [PHVUL.003G080100] or G_PHVUL.009G021000 [PHVUL.009G021000] or G_PHVUL.005G008000 [PHVUL.005G008000] or G_PHVUL.011G143000 [PHVUL.011G143000] or G_PHVUL.008G134900 [PHVUL.008G134900] or G_PHVUL.008G206900 [PHVUL.008G206900] or G_PHVUL.001G269100 [PHVUL.001G269100] or G_PHVUL.001G269301 [PHVUL.001G269301] or G_PHVUL.001G269200 [PHVUL.001G269200] or G_PHVUL.006G156400 [PHVUL.006G156400] or G_PHVUL.006G011600 [PHVUL.006G011600] or G_PHVUL.006G011700 [PHVUL.006G011700] or G_PHVUL.002G262200 [PHVUL.002G262200] or G_PHVUL.002G101800 [PHVUL.002G101800] or G_PHVUL.002G101700 [PHVUL.002G101700]

3. 1.6.5.4-RXN
   NADH + 2 monodehydroascorbate radical <-> H+ + NAD+ + 2 L-ascorbate  (cytosol)
   Genes: G_PHVUL.010G058600 [PHVUL.010G058600] or G_PHVUL.003G070700 [PHVUL.003G070700] or G_PHVUL.009G012800 [PHVUL.009G012800] or G_PHVUL.005G090900 [PHVUL.005G090900] or G_PHVUL.011G141400 [PHVUL.011G141400] or G_PHVUL.008G155600 [PHVUL.008G155600] or G_PHVUL.008G044000 [PHVUL.008G044000] or G_PHVUL.008G080900 [PHVUL.008G080900] or G_PHVUL.008G053300 [PHVUL.008G053300] or G_PHVUL.007G230300 [PHVUL.007G230300] or G_PHVUL.001G002100 [PHVUL.001G002100] or G_PHVUL.001G179600 [PHVUL.001G179600] or G_PHVUL.001G010800 [PHVUL.001G010800] or G_PHVUL.006G196500 [PHVUL.006G196500] or G_PHVUL.002G292800 [PHVUL.002G292800] or G_PHVUL.002G068200 [PHVUL.002G068200] or G_PHVUL.002G068100 [PHVUL.002G068100] or G_PHVUL.002G068114 [PHVUL.002G068114] or G_PHVUL.002G167100 [PHVUL.002G167100]

4. RXN-12876
   2 an oxidized c-type cytochrome + L-ascorbate -> H+ + 2 a reduced c-type cytochrome + L-dehydro-ascorbate  (cytosol)

5. 1.8.5.1-RXN
   L-dehydro-ascorbate + 2 glutathione -> H+ + L-ascorbate + glutathione disulfide  (cytosol)
   Genes: G_PHVUL.010G153500 [PHVUL.010G153500] or G_PHVUL.009G078100 [PHVUL.009G078100] or G_PHVUL.008G221800 [PHVUL.008G221800] or G_PHVUL.007G009800 [PHVUL.007G009800] or G_PHVUL.001G230400 [PHVUL.001G230400]

Subsystem: Ascorbate and aldarate metabolism